Glycolysis / Gluconeogenesis in Prevotella veroralis
Subsystem of 28137.14 (emmamglass/Bacterial_Pathogens_GENRE_Database), a genome-scale metabolic model of Prevotella veroralis. It holds 20 reactions and 26 genes.
The model file names no subsystems; reactions are grouped by the subsystem or pathway that their identifiers have in BiGG, VMH, KEGG or MetaCyc, so a group may be only a fragment of its pathway.
Identifiers like pje:CRM71_00875 are KEGG genes, often of other species, which seem to stand in for this genome's matching genes.

1. 2-Phospho-D-glycerate 2,3-phosphomutase, EC 5.4.2.1, 5.4.2.11, 5.4.2.12
   3-Phosphoglycerate <=> 2-Phospho-D-glycerate  (cytosol)
   Genes: pje:CRM71_00875 or pje:CRM71_12930

2. 14-3-2-protein, EC 4.2.1.11
   2-Phospho-D-glycerate <=> H2O + Phosphoenolpyruvate  (cytosol)
   Genes: pdn:HMPREF9137_1277

3. ATP:pyruvate 2-O-phosphotransferase, EC 2.7.1.40
   ADP + Phosphoenolpyruvate + H+ <=> ATP + Pyruvate  (cytosol)
   Genes: mlp:MLM_2537 or pdn:HMPREF9137_0096

4. pyruvate synthase, EC 1.2.7.-, 1.2.7.1
   Pyruvate + CoA + 2 Oxidizedferredoxin <=> Acetyl-CoA + CO2 + H+ + 2 Reducedferredoxin  (cytosol)
   Genes: pje:CRM71_05370 or pje:CRM71_08045 or pje:CRM71_05365 or pdn:HMPREF9137_0543 or pje:CRM71_03300

5. ATP:oxaloacetate carboxy-lyase (transphosphorylating), EC 4.1.1.49
   ATP + Oxaloacetate <=> ADP + CO2 + Phosphoenolpyruvate  (cytosol)
   Genes: pdn:HMPREF9137_0477

6. Phosphoglucomutase, EC 5.4.2.2, 5.4.2.5
   Glucose-1-phosphate <=> D-glucose-6-phosphate  (cytosol)
   Genes: salx:SALLE_v1c03860 or pdn:HMPREF9137_2410

7. Glucose-6-Phosphate Isomerase, EC 5.1.3.15, 5.3.1.9
   D-glucose-6-phosphate <=> beta-D-Glucose 6-phosphate  (cytosol)
   Genes: pdn:HMPREF9137_1698

8. Glucokinase, EC 2.7.1.1, 2.7.1.2
   ATP + beta-D-Glucose <=> beta-D-Glucose 6-phosphate + ADP + H+  (cytosol)
   Genes: myl:C3E77_01360 or pdn:HMPREF9137_1347

9. Glucose-6-Phosphate Isomerase, EC 5.3.1.9
   beta-D-Glucose 6-phosphate <=> D-fructose-6-phosphate  (cytosol)
   Genes: pdn:HMPREF9137_1698

10. Alpha-D-Glucose-1-Phosphate Phosphohydrolase, EC 3.1.3.10
   H2O + Glucose-1-phosphate => Phosphate + ALPHA-D-GLUCOSE  (cytosol)
   Genes: pdn:HMPREF9137_2455

11. ATP:alpha-D-glucose 6-phosphotransferase, EC 2.7.1.1, 2.7.1.2
   ATP + ALPHA-D-GLUCOSE <=> ADP + H+ + 6-O-phosphonato-alpha-D-glucopyranose  (cytosol)
   Genes: myl:C3E77_01360 or pdn:HMPREF9137_1347

12. RXN-6182, EC 5.3.1.9
   6-O-phosphonato-alpha-D-glucopyranose <=> 6-O-phosphonato-beta-D-fructofuranose  (cytosol)
   Genes: pdn:HMPREF9137_1698

13. D-fructose 1,6-diphosphatase, EC 3.1.3.11
   1,6-di-O-phosphonato-beta-D-fructofuranose + H2O <=> Phosphate + 6-O-phosphonato-beta-D-fructofuranose  (cytosol)
   Genes: pfus:ADJ77_12910

14. 6-phosphofructokinase, EC 2.7.1.11
   ATP + 6-O-phosphonato-beta-D-fructofuranose <=> ADP + H+ + 1,6-di-O-phosphonato-beta-D-fructofuranose  (cytosol)
   Genes: pfus:ADJ77_11135

15. 1,6-Diphosphofructose aldolase, EC 4.1.2.13
   1,6-di-O-phosphonato-beta-D-fructofuranose <=> Glycerone-phosphate + Glyceraldehyde3-phosphate  (cytosol)
   Genes: pje:CRM71_02050

16. Triosephosphate Isomerase, EC 5.3.1.1
   Glyceraldehyde3-phosphate <=> Glycerone-phosphate  (cytosol)
   Genes: peo:AS203_08950

17. 3-phosphoglyceraldehyde dehydrogenase, EC 1.2.1.12, 1.2.1.59
   Glyceraldehyde3-phosphate + NAD + Phosphate <=> 1,3-Bisphospho-D-glycerate + NADH + H+  (cytosol)
   Genes: poc:NCTC13071_01938

18. 3-PGK, EC 2.7.2.3
   ATP + 3-Phosphoglycerate <=> ADP + 1,3-Bisphospho-D-glycerate  (cytosol)
   Genes: pje:CRM71_09505

19. Aldose 1-epimerase, EC 5.1.3.3
   D-Glucose <=> beta-D-Glucose  (cytosol)
   Genes: pfus:ADJ77_07875 or pfus:ADJ77_03730

20. Enzyme N6-(Dihydrolipoyl)Lysine:Nad+ Oxidoreductase; Dihydrolipoyl Dehydrogenase, EC 1.8.1.4
   Dihydrolipoamide-E + NAD <=> Enzyme N6-(lipoyl)lysine + NADH + H+  (cytosol)
   Genes: pdn:HMPREF9137_2189